One subsystem of E. coli iJR904 (bioasp/meneco-pp), a genome-scale metabolic model of an organism or community that the file does not name: 49 reactions.
The model file names no subsystems; reactions are grouped by the subsystem or pathway that their identifiers have in BiGG, VMH, KEGG or MetaCyc, so a group may be only a fragment of its pathway.

1. D-alanine-D-alanine ligase (reversible), EC 6.3.2.4
   2 ala-D + ATP C10H12N5O13P3 <=> ADP C10H12N5O10P2 + H+ + D-Alanyl-D-alanine + Phosphate  (cytosol)

2. UDP-N-acetylmuramoyl-L-alanyl-D-glutamyl-meso-2,6-diaminopimeloyl-D-alanyl-D-alanine synthetase, EC 6.3.2.10
   D-Alanyl-D-alanine + ATP C10H12N5O13P3 + UDP-N-acetylmuramoyl-L-alanyl-D-gamma-glutamyl-meso-2,6-diaminopimelate => ADP C10H12N5O10P2 + H+ + Phosphate + UDP-N-acetylmuramoyl-L-alanyl-D-glutamyl-meso-2,6-diaminopimeloyl-D-alanyl-D-alanine  (cytosol)

3. Phospho-N-acetylmuramoyl-pentapeptide-transferase (meso-2,6-diaminopimelate), EC 2.7.8.13
   Undecaprenyl phosphate + UDP-N-acetylmuramoyl-L-alanyl-D-glutamyl-meso-2,6-diaminopimeloyl-D-alanyl-D-alanine => Undecaprenyl-diphospho-N-acetylmuramoyl-L-alanyl-D-glutamyl-meso-2,6-diaminopimeloyl-D-alanyl-D-alanine + UMP C9H11N2O9P  (cytosol)

4. UDP-N-acetylglucosamine-N-acetylmuramyl-(pentapeptide)pyrophosphoryl-undecaprenol N-acetylglucosamine transferase, EC 2.4.1.227
   UDP-N-acetyl-D-glucosamine + Undecaprenyl-diphospho-N-acetylmuramoyl-L-alanyl-D-glutamyl-meso-2,6-diaminopimeloyl-D-alanyl-D-alanine => H+ + Undecaprenyl-diphospho-N-acetylmuramoyl-(N-acetylglucosamine)-L-ala-D-glu-meso-2,6-diaminopimeloyl-D-ala-D-ala + UDP C9H11N2O12P2  (cytosol)

5. Ethanolamine ammonia-lyase, EC 4.3.1.7
   Ethanolamine => Ammonium + Acetaldehyde  (cytosol)

6. Glucosamine-1-phosphate N-acetyltransferase, EC 2.3.1.157, 2.3.1.4
   Acetyl-CoA + D-Glucosamine 1-phosphate => H+ + N-Acetyl-D-glucosamine 1-phosphate + CoA  (cytosol)

7. UDP-N-acetylglucosamine diphosphorylase, EC 2.7.7.23
   N-Acetyl-D-glucosamine 1-phosphate + H+ + UTP C9H11N2O15P3 => UDP-N-acetyl-D-glucosamine + Diphosphate  (cytosol)

8. UDP-N-acetylglucosamine:undecaprenylphosphate N-acetylglucosamine -1-phosphate transferase
   UDP-N-acetyl-D-glucosamine + Undecaprenyl phosphate => Undecaprenyl diphospho N-acetyl-glucosamine + UMP C9H11N2O9P  (cytosol)

9. UDP-N-acetyl-D-mannosaminuronic acid transferase, EC 2.4.1.180
   UDP-N-acetyl-D-mannosaminouronate + Undecaprenyl diphospho N-acetyl-glucosamine => H+ + Undecaprenyl-diphospho-N-acetylglucosamine-N-acetylmannosaminuronate + UDP C9H11N2O12P2  (cytosol)

10. DTDP-N-4-acetamido-4,6-dideoxy-D-galactose transferase, EC 2.4.1.325
   DTDP-4-acetamido-4,6-dideoxy-D-galactose + Undecaprenyl-diphospho-N-acetylglucosamine-N-acetylmannosaminuronate => H+ + DTDP C10H13N2O11P2 + Undecaprenyl-diphospho N-acetylglucosamine-N-acetylmannosaminuronate-N-acetamido-4,6-dideoxy-D-galactose  (cytosol)

11. ECA polymerization (Ecoli)
   Undecaprenyl-diphospho N-acetylglucosamine-N-acetylmannosaminuronate-N-acetamido-4,6-dideoxy-D-galactose => H+ + Enterobacterial common antigen polysaccharide (Ecoli) + Undecaprenyl diphosphate  (cytosol)

12. Undecaprenyl-diphosphatase
   H2O + Undecaprenyl diphosphate => H+ + Undecaprenyl phosphate + Phosphate  (cytosol)

13. UDP-N-acetylglucosamine 1-carboxyvinyltransferase, EC 2.5.1.7
   Phosphoenolpyruvate + UDP-N-acetyl-D-glucosamine => UDP-N-acetyl-3-O-(1-carboxyvinyl)-D-glucosamine + Phosphate  (cytosol)

14. UDP-N-acetylenolpyruvoylglucosamine reductase, EC 1.3.1.98
   H+ + NADPH + UDP-N-acetyl-3-O-(1-carboxyvinyl)-D-glucosamine => NADP+ + UDP-N-acetylmuramate  (cytosol)

15. UDP-N-acetylmuramoyl-L-alanine synthetase, EC 6.3.2.8
   ala-L + ATP C10H12N5O13P3 + UDP-N-acetylmuramate => ADP C10H12N5O10P2 + H+ + Phosphate + UDP-N-acetylmuramoyl-L-alanine  (cytosol)

16. UDP-N-acetylmuramoyl-L-alanyl-D-glutamate synthetase, EC 6.3.2.9
   ATP C10H12N5O13P3 + glu-D + UDP-N-acetylmuramoyl-L-alanine => UDP-N-acetylmuramoyl-L-alanyl-D-glutamate + ADP C10H12N5O10P2 + H+ + Phosphate  (cytosol)

17. UDP-N-acetylmuramoyl-L-alanyl-D-glutamyl-meso-2,6-diaminopimelate synthetase, EC 6.3.2.13
   Meso-2,6-Diaminoheptanedioate + ATP C10H12N5O13P3 + UDP-N-acetylmuramoyl-L-alanyl-D-glutamate => ADP C10H12N5O10P2 + H+ + UDP-N-acetylmuramoyl-L-alanyl-D-gamma-glutamyl-meso-2,6-diaminopimelate + Phosphate  (cytosol)

18. Glucose-1-phosphate thymidylyltransferase, EC 2.7.7.24
   DTTP C10H13N2O14P3 + D-Glucose 1-phosphate + H+ => DTDPglucose + Diphosphate  (cytosol)

19. DTDPglucose 4,6-dehydratase, EC 4.2.1.46
   DTDPglucose => H2O + DTDP-4-dehydro-6-deoxy-D-glucose  (cytosol)

20. DTDP-4-amino-4,6-dideoxy-D-glucose transaminase, EC 2.6.1.59
   DTDP-4-dehydro-6-deoxy-D-glucose + glu-L => 2-Oxoglutarate + DTDP-4-amino-4,6-dideoxy-D-galactose  (cytosol)

21. DTDP-4-amino-4,6-dideoxy-D-glucose acetyltransferase, EC 2.3.1.210
   Acetyl-CoA + DTDP-4-amino-4,6-dideoxy-D-galactose => H+ + CoA + DTDP-4-acetamido-4,6-dideoxy-D-galactose  (cytosol)

22. DTDP-4-dehydrorhamnose 3,5-epimerase, EC 5.1.3.13
   DTDP-4-dehydro-6-deoxy-D-glucose => DTDP-4-dehydro-6-deoxy-L-mannose  (cytosol)

23. DTDP-4-dehydrorhamnose reductase, EC 1.1.1.133
   DTDP-4-dehydro-6-deoxy-L-mannose + H+ + NADPH => NADP+ + DTDP-L-rhamnose  (cytosol)

24. UTP-glucose-1-phosphate uridylyltransferase (irreversible), EC 2.7.7.64, 2.7.7.9
   D-Glucose 1-phosphate + H+ + UTP C9H11N2O15P3 => UDPglucose + Diphosphate  (cytosol)

25. Lipopolysaccharide synthesis (Ecoli)
   3 adphep-LD + 2 CDPethanolamine C11H19N4O11P2 + 3 CMP-3-deoxy-D-manno-octulosonate + KDO(2)-lipid (A) + 2 UDPglucose => 3 ADP C10H12N5O10P2 + Lipopolysaccharide (Ecoli) + 10 H+ + 2 CDP C9H12N3O11P2 + 3 CMP C9H12N3O8P + 2 UDP C9H11N2O12P2  (cytosol)

26. Ethanolamine phosphotransferase, EC 2.7.8.1
   CMP C9H12N3O8P + H+ + 0.02 Phosphatidylethanolamine (ecoli) <=> 0.02 1,2-Diacylglycerol (E.coli) + CDPethanolamine C11H19N4O11P2  (cytosol)

27. UDPglucose 6-dehydrogenase, EC 1.1.1.22
   H2O + 2 NAD+ + UDPglucose => 3 H+ + UDP-D-glucuronate + 2 NADH  (cytosol)

28. Glutamine-fructose-6-phosphate transaminase, EC 2.6.1.16
   D-Fructose 6-phosphate + gln-L => glu-L + D-Glucosamine 6-phosphate  (cytosol)

29. Glutamate racemase, EC 5.1.1.3
   glu-D <=> glu-L  (cytosol)

30. Mannose-1-phosphate guanylyltransferase (GDP), EC 2.7.7.22
   GDP C10H12N5O11P2 + H+ + D-Mannose 1-phosphate => Phosphate + GDP-D-mannose  (cytosol)

31. GDP-D-mannose dehydratase, EC 4.2.1.47
   GDP-D-mannose => GDP-4-dehydro-6-deoxy-D-mannose + H2O  (cytosol)

32. GDP-4-dehydro-6-deoxy-D-mannose epimerase, EC 5
   GDP-4-dehydro-6-deoxy-D-mannose => GDP-4-oxo-L-fucose  (cytosol)

33. GDP-4-oxo-L-fucose reductase, EC 1.1.1.271
   GDP-4-oxo-L-fucose + H+ + NADPH => NADP+ + GDP-L-fucose  (cytosol)

34. Myo-inositol 1-phosphatase, EC 3.1.3.25
   H2O + mi1p-D => Myo-Inositol + Phosphate  (cytosol)

35. Phosphatidate phosphatase
   H2O + 0.02 Phosphatidate (E.coli) => 0.02 1,2-Diacylglycerol (E.coli) + Phosphate  (cytosol)

36. Phospholipase A (phosphatidylglycerol)
   H2O + 0.02 Phosphatidylglycerol (Ecoli) => H+ + 0.02 Acyl-glycerophosphoglycerol (E.coli) + 0.07 Hexadecenoate (n-C16:1) + 0.02 Tetradecanoate (n-C14:0) + 0.5 Octadecenoate (n-C18:1) + 0.36 Hexadecanoate (n-C16:0) + 0.05 Tetradecenoate (n-C14:1)  (cytosol)

37. Lysophospholipase L (acyl-glycerophosphoglycerol)
   0.02 Acyl-glycerophosphoglycerol (E.coli) + H2O => H+ + 0.07 Hexadecenoate (n-C16:1) + Glycerophosphoglycerol + 0.02 Tetradecanoate (n-C14:0) + 0.5 Octadecenoate (n-C18:1) + 0.36 Hexadecanoate (n-C16:0) + 0.05 Tetradecenoate (n-C14:1)  (cytosol)

38. Acyl-[acyl-carrier-protein] synthetase  (n-C16:0), EC 6.2.1.20
   ACP + ATP C10H12N5O13P3 + Hexadecanoate (n-C16:0) => Palmitoyl-ACP (n-C16:0ACP) + Diphosphate + AMP C10H12N5O7P  (cytosol)

39. Acyl-[acyl-carrier-protein] synthetase  (n-C16:1)
   ACP + ATP C10H12N5O13P3 + Hexadecenoate (n-C16:1) => Cis-hexadec-9-enoyl-[acyl-carrier protein] (n-C16:1) + Diphosphate + AMP C10H12N5O7P  (cytosol)

40. Acyl-[acyl-carrier-protein] synthetase  (n-C18:1)
   ACP + ATP C10H12N5O13P3 + Octadecenoate (n-C18:1) => Cis-octadec-11-enoyl-[acyl-carrier protein] (n-C18:1) + Diphosphate + AMP C10H12N5O7P  (cytosol)

41. Acyl-[acyl-carrier-protein] synthetase (n-C14:0), EC 6.2.1.20
   ACP + ATP C10H12N5O13P3 + Tetradecanoate (n-C14:0) => Diphosphate + Myristoyl-ACP (n-C14:0ACP) + AMP C10H12N5O7P  (cytosol)

42. Lysophospholipase L (acyl transfer to phosphatidylglycerol)
   0.02 Acyl-glycerophosphoglycerol (E.coli) + 0.02 Phosphatidylglycerol (Ecoli) => Glycerophosphoglycerol + 0.02 Acyl phosphatidylglycerol (E.coli)  (cytosol)

43. Phosphlipase A (phosphatidylethanolamine)
   H2O + 0.02 Phosphatidylethanolamine (ecoli) => H+ + 0.07 Hexadecenoate (n-C16:1) + 0.02 Tetradecanoate (n-C14:0) + 0.5 Octadecenoate (n-C18:1) + 0.36 Hexadecanoate (n-C16:0) + 0.02 Acyl-glycerophosphoethanolamine (E.coli) + 0.05 Tetradecenoate (n-C14:1)  (cytosol)

44. Lysophospholipase L (acyl-glycerophosphoethanolamine)
   0.02 Acyl-glycerophosphoethanolamine (E.coli) + H2O => Sn-Glycero-3-phosphoethanolamine + H+ + 0.07 Hexadecenoate (n-C16:1) + 0.02 Tetradecanoate (n-C14:0) + 0.5 Octadecenoate (n-C18:1) + 0.36 Hexadecanoate (n-C16:0) + 0.05 Tetradecenoate (n-C14:1)  (cytosol)

45. Lysophospholipase L (acyl transfer to phosphatidylglycerol)
   0.02 Acyl-glycerophosphoethanolamine (E.coli) + 0.02 Phosphatidylglycerol (Ecoli) => Sn-Glycero-3-phosphoethanolamine + 0.02 Acyl phosphatidylglycerol (E.coli)  (cytosol)

46. Phospholipase A (phosphatidylcholine)
   H2O + 0.02 Phosphatidylcholine (E.coli) => 0.02 Acyl-glycerophosphocholine + H+ + 0.07 Hexadecenoate (n-C16:1) + 0.02 Tetradecanoate (n-C14:0) + 0.5 Octadecenoate (n-C18:1) + 0.36 Hexadecanoate (n-C16:0) + 0.05 Tetradecenoate (n-C14:1)  (cytosol)

47. Lysophospholipase L (acyl-glycerophosphocholine)
   0.02 Acyl-glycerophosphocholine + H2O => Sn-Glycero-3-phosphocholine + H+ + 0.07 Hexadecenoate (n-C16:1) + 0.02 Tetradecanoate (n-C14:0) + 0.5 Octadecenoate (n-C18:1) + 0.36 Hexadecanoate (n-C16:0) + 0.05 Tetradecenoate (n-C14:1)  (cytosol)

48. UDP-N-acetyl-D-mannosamine oxidoreductase, EC 1.1.1.336
   H2O + 2 NAD+ + UDP-N-acetyl-D-mannosamine => 3 H+ + UDP-N-acetyl-D-mannosaminouronate + 2 NADH  (cytosol)

49. UDPgalactopyranose mutase, EC 5.4.99.9
   UDPgalactose => UDP-D-galacto-1,4-furanose  (cytosol)

Subsystem: Cell Envelope Biosynthesis